Biosynthesis of unsaturated fatty acids in Bifidobacterium longum subsp. longum F8
Subsystem of Path2Models BMID000000142705, a genome-scale metabolic model of Bifidobacterium longum subsp. longum F8. It holds 5 reactions and 5 genes.
The model assigns no subsystems; reactions are grouped by the KEGG pathway of their KEGG reaction, so a group may be only a fragment of its pathway. Arrows are two-way because the pipeline did not curate directions.

- H(+) + 3-Oxostearoyl-[acp] + NADPH <-> 3-Hydroxyoctadecanoyl-[acp] + NADP(+) in the intracellular. R07763 (EC 1.1.1.100), encoded by BIL_18180.
- H(+) + 3-oxooctadecanoyl-CoA(4-) + NADPH <-> 3-hydroxyoctadecanoyl-CoA(4-) + NADP(+) in the intracellular. R07759 (EC 1.1.1.-, 1.1.1.211, 1.1.1.330), encoded by BIL_18180.
- H2O + stearoyl-CoA(4-) <-> H(+) + CoA + stearate in the intracellular. Stearoyl-CoA hydrolase (EC 3.1.2.2, 3.1.2.20), encoded by BIL_03010.
- H2O + oleoyl-CoA(4-) <-> H(+) + CoA + oleate in the intracellular. Oleoyl-CoA hydrolase (EC 3.1.2.-, 3.1.2.2, 3.1.2.20), encoded by BIL_03010.
- H2O + palmitoyl-CoA <-> H(+) + palmitate + CoA in the intracellular. Palmitoyl-CoA hydrolase (EC 3.1.2.2, 3.1.2.22), encoded by BIL_03010 or BIL_02330 or BIL_08970 or BIL_15220.

Genes: BIL_18180, BIL_03010, BIL_02330, BIL_08970, BIL_15220